AGORA2 Enterococcus faecium UAA431: Thiamine metabolism
Organism: Enterococcus faecium UAA431
5 reactions and 6 genes.

- 4-Amino-5-hydroxymethyl-2-methylpyrimidine + ATP -> 4-Amino-2-methyl-5-phosphomethylpyrimidine + ADP + H+ in the cytosol. hydroxymethylpyrimidine kinase (ATP) (EC 2.7.1.49), encoded by UIY_RS09745. MetaNetX MNXR2985.
- 4-Amino-2-methyl-5-phosphomethylpyrimidine + ATP -> 2-Methyl-4-amino-5-hydroxymethylpyrimidine diphosphate + ADP in the cytosol. phosphomethylpyrimidine kinase (EC 2.7.4.7), encoded by 1158639.3.959_18.peg. MetaNetX MNXR69768.
- Adenylyl-[ThiS protein] + S-sulfanylcysteine-[IscS protein] + NADPH <-> AMP + HS-[IscS protein] + NADP+ + Thiocarboxy-[ThiS protein] in the cytosol. tRNA uracil 4-sulfurtransferase, encoded by 1158639.3.2447_15.peg.
- ATP + L-cysteine + 1-deoxy-D-xylulose 5-phosphate + L-tyrosine -> 4-Hydroxy-benzyl alcohol + 4-Methyl-5-(2-phosphoethyl)-thiazole + L-alanine + AMP + CO2 + H2O + H+ + Diphosphate in the cytosol. thiazole phosphate synthesis, encoded by unknown genes and (UIY_RS11705 or UIY_RS16865) and unknown genes. MetaNetX MNXR69971.
- ATP + Thiamin -> AMP + H+ + Thiamine diphosphate in the cytosol. Thiamin Pyrophosphokinase (Ec 2.7.6.2), encoded by UIY_RS05810. KEGG R00619; MetaNetX MNXR104886.

Genes: UIY_RS09745, 1158639.3.959_18.peg, 1158639.3.2447_15.peg, UIY_RS11705, UIY_RS16865, UIY_RS05810